Threonine and Lysine Metabolism in an organism or community that the file does not name
Subsystem of SRR9206217.asm1 (Gibbons-Lab/2021_microbiome_course_data), a genome-scale metabolic model of an organism or community that the file does not name. It holds 16 reactions and 21 genes.
The model file names no subsystems; reactions are grouped by the subsystem or pathway that their identifiers have in BiGG, VMH, KEGG or MetaCyc, so a group may be only a fragment of its pathway.

1. Aspartate kinase, EC 2.7.2.4
   L-Aspartate + ATP <=> 4-Phospho-L-aspartate + ADP  (cytosol)
   Genes: k141_129_1 or k141_15_56

2. Aspartate-semialdehyde dehydrogenase, EC 1.2.1.11
   L-Aspartate 4-semialdehyde + NADP+ + Phosphate <=> 4-Phospho-L-aspartate + H+ + NADPH  (cytosol)
   Genes: k141_77_5

3. L-allo-threonine dehydrogenase, EC 1.1.1.381
   L-Allo-threonine + NADP+ <=> L-2-Amino-3-oxobutanoate + H+ + NADPH  (cytosol)
   Genes: k141_89_154

4. Homoserine dehydrogenase (NADPH), EC 1.1.1.3
   L-Homoserine + NADP+ <=> L-Aspartate 4-semialdehyde + H+ + NADPH  (cytosol)
   Genes: k141_129_1 or k141_15_56

5. Dihydrodipicolinate synthase
   L-Aspartate 4-semialdehyde + Pyruvate => 2,3-Dihydrodipicolinate + 2 H2O + H+  (cytosol)
   Genes: k141_146_23

6. Dihydrodipicolinate reductase (NADPH), EC 1.3.1.26
   2,3-Dihydrodipicolinate + H+ + NADPH => NADP+ + 2,3,4,5-Tetrahydrodipicolinate  (cytosol)
   Genes: k141_61_6

7. Tetrahydrodipicolinate succinylase, EC 2.3.1.117
   H2O + Succinyl-CoA + 2,3,4,5-Tetrahydrodipicolinate => CoA + N-Succinyl-2-L-amino-6-oxoheptanedioate  (cytosol)
   Genes: k141_129_3 or k141_45_14 or k141_50_30

8. Succinyldiaminopimelate transaminase, EC 2.6.1.17
   2-Oxoglutarate + N-Succinyl-LL-2,6-diaminoheptanedioate <=> L-Glutamate + N-Succinyl-2-L-amino-6-oxoheptanedioate  (cytosol)
   Genes: k141_104_115 or k141_36_17 or k141_68_42 or k141_89_211

9. Homoserine kinase, EC 2.7.1.39
   ATP + L-Homoserine => ADP + H+ + O-Phospho-L-homoserine  (cytosol)
   Genes: k141_89_54

10. Threonine synthase, EC 4.2.3.1
   H2O + O-Phospho-L-homoserine => Phosphate + L-Threonine  (cytosol)
   Genes: k141_45_21 or k141_89_53

11. Threonine aldolase, EC 4.1.2.48, 4.1.2.5
   L-Threonine => Acetaldehyde + Glycine  (cytosol)
   Genes: k141_104_96

12. Phospho-L-threonine phosphatase (periplasmic), EC 3.1.3
   H2O + L-Threonine O-3-phosphate => Phosphate + L-Threonine  (periplasm)
   Genes: k141_117_24

13. Succinyl-diaminopimelate desuccinylase, EC 3.5.1.18
   H2O + N-Succinyl-LL-2,6-diaminoheptanedioate => LL-2,6-Diaminoheptanedioate + Succinate  (cytosol)
   Genes: k141_104_68

14. Diaminopimelate epimerase, EC 5.1.1.7
   LL-2,6-Diaminoheptanedioate <=> Meso-2,6-Diaminoheptanedioate  (cytosol)
   Genes: k141_139_5

15. Diaminopimelate decarboxylase, EC 4.1.1.20
   Meso-2,6-Diaminoheptanedioate + H+ => CO2 + L-Lysine  (cytosol)
   Genes: k141_104_17

16. L-allo-Threonine Aldolase
   L-Allo-threonine => Acetaldehyde + Glycine  (cytosol)
   Genes: k141_104_96

Genes: k141_77_5, k141_129_1, k141_15_56, k141_89_154, k141_104_17, k141_139_5, k141_61_6, k141_146_23, k141_89_54, k141_117_24, k141_104_68, k141_104_115, k141_36_17, k141_68_42, k141_89_211, k141_129_3, k141_45_14, k141_50_30, k141_104_96, k141_45_21, k141_89_53